Butanoate metabolism in Staphylococcus epidermidis FRI909
Subsystem of AGORA2 Staphylococcus epidermidis FRI909, a genome-scale metabolic model of Staphylococcus epidermidis FRI909, version 2.01. It holds 7 reactions and 11 genes.

- 2-Oxoglutarate + proton + Nicotinamide adenine dinucleotide - reduced ⇌ 2-hydroxyglutarate + Nicotinamide adenine dinucleotide in the cytosol. 2-hydroxyglutarate dehydrogenase (EC 1.1.99.2), encoded by WP_002457830.1.
- (S)-2-Acetolactate + proton → (R)-Acetoin + Carbon dioxide in the cytosol. acetolactate decarboxylase (EC 4.1.1.5), encoded by GSEF_RS03290 or WP_002447055.1.
- (R)-Acetoin + Coenzyme A + Nicotinamide adenine dinucleotide ⇌ Acetaldehyde + Acetyl-CoA + proton + Nicotinamide adenine dinucleotide - reduced in the cytosol. acetoin dehydrogenase complex (EC 2.3.1.190), encoded by GSEF_RS04320 and GSEF_RS04315 and GSEF_RS04330 and GSEF_RS04325.
- R R 2 3 Butanediol + Nicotinamide adenine dinucleotide ⇌ (R)-Acetoin + proton + Nicotinamide adenine dinucleotide - reduced in the cytosol. R R butanediol dehydrogenase (EC 1.1.1.4), encoded by GSEF_RS02860.
- crotonoyl-CoA(4-) + proton + Nicotinamide adenine dinucleotide - reduced ⇌ Butanoyl-CoA + Nicotinamide adenine dinucleotide in the cytosol. acyl-CoA dehydrogenase (butanoyl-CoA) (EC 1.3.8.1), encoded by GSEF_RS04965.
- Acetoacetyl-CoA + proton + Nicotinamide adenine dinucleotide phosphate - reduced → (S)-3-hydroxybutanoyl-CoA(4-) + Nicotinamide adenine dinucleotide phosphate in the cytosol. acetoacetyl-CoA reductase reversible, encoded by WP_002458105.1 or WP_002458105.1.
- (S,S)-2,3-Butanediol + Nicotinamide adenine dinucleotide ⇌ (S)-Acetoin + proton + Nicotinamide adenine dinucleotide - reduced in the cytosol. (S,S)-Butane-2,3-diol:NAD+ oxidoreductase (EC 1.1.1.76), encoded by GSEF_RS04070.

Genes: WP_002457830.1, GSEF_RS03290, WP_002447055.1, GSEF_RS04965, GSEF_RS04320, GSEF_RS04315, GSEF_RS04330, GSEF_RS04325, GSEF_RS02860, WP_002458105.1, GSEF_RS04070